EMBL GEMs Aeromicrobium massiliense JC14: Transport, extracellular
Organism: Aeromicrobium massiliense JC14
32 reactions and 20 genes.
The model file names no subsystems; reactions are grouped by the subsystem or pathway that their identifiers have in BiGG, VMH, KEGG or MetaCyc, so a group may be only a fragment of its pathway.

1. Acetaldehyde reversible transport (ACALDt)
   Acetaldehyde [extracellular space] <=> Acetaldehyde [cytosol]
   Genes: none (spontaneous)

2. L arganine reversible transport via proton symport (ARGt2r)
   L-Arginine [extracellular space] + H+ [extracellular space] => L-Arginine [cytosol] + H+ [cytosol]
   Genes: WP_020691819.1

3. ARGtiDF (ARGt5r)
   L-Arginine [extracellular space] <=> L-Arginine [cytosol]
   Genes: WP_020691819.1

4. Benzoate transport (diffusion) (BZt)
   Benzoate [extracellular space] <=> Benzoate [cytosol]
   Genes: none (spontaneous)

5. Choline transport via proton symport (CHLt2)
   Choline [extracellular space] + H+ [extracellular space] <=> Choline [cytosol] + H+ [cytosol]

6. CO2 transporter via diffusion (CO2t)
   CO2 [extracellular space] <=> CO2 [cytosol]
   Genes: none (spontaneous)

7. Deoxyadenosine transport in via proton symport (DADNt2)
   Deoxyadenosine [extracellular space] + H+ [extracellular space] => Deoxyadenosine [cytosol] + H+ [cytosol]
   Genes: WP_019144504.1

8. Ethanolamine transport via diffusion  extracellular (ETHAt)
   Ethanolamine [extracellular space] <=> Ethanolamine [cytosol]

9. D-glucose transport in via proton symport (GLCt2)
   D-Glucose [extracellular space] + H+ [extracellular space] => D-Glucose [cytosol] + H+ [cytosol]
   Genes: WP_019144693.1

10. Glyceraldehyde facilitated diffusion (GLYALDt)
   D-Glyceraldehyde [extracellular space] <=> D-Glyceraldehyde [cytosol]
   Genes: WP_081591988.1

11. Glycerol transport via channel (GLYCt)
   Glycerol [cytosol] <=> Glycerol [extracellular space]
   Genes: WP_081591988.1

12. Guanosine transport in via proton symport (GSNt2)
   Guanosine [extracellular space] + H+ [extracellular space] => Guanosine [cytosol] + H+ [cytosol]
   Genes: WP_019144504.1

13. Guanine reversible transport via proton symport (GUAt2r)
   Guanine [extracellular space] + H+ [extracellular space] => Guanine [cytosol] + H+ [cytosol]
   Genes: WP_038951811.1

14. H2O transport via diffusion (H2Ot)
   H2O [extracellular space] <=> H2O [cytosol]
   Genes: none (spontaneous)

15. H2St
   Hydrogen sulfide [extracellular space] <=> Hydrogen sulfide [cytosol]
   Genes: none (spontaneous)

16. Hypoxanthine reversible transport via proton symport (HXANt2r)
   H+ [extracellular space] + Hypoxanthine [extracellular space] => H+ [cytosol] + Hypoxanthine [cytosol]
   Genes: WP_038951811.1

17. Potassium reversible transport  via proton symport (Kt2r)
   H+ [extracellular space] + Potassium [extracellular space] => H+ [cytosol] + Potassium [cytosol]
   Genes: WP_019143972.1 or WP_038951840.1 or (WP_019146113.1 and WP_038951840.1)

18. Lactose transport via proton symport (LCTSt)
   H+ [extracellular space] + Lactose [extracellular space] <=> H+ [cytosol] + Lactose [cytosol]

19. LYStiDF (LYSt5r)
   L-Lysine [extracellular space] <=> L-Lysine [cytosol]
   Genes: WP_020691819.1

20. Melibiose transport in via symport (MELIBt2)
   H+ [extracellular space] + Melibiose [extracellular space] => H+ [cytosol] + Melibiose [cytosol]

21. Sodium proton antiporter  HNA is 11 (NAt3_1)
   Sodium [cytosol] + H+ [extracellular space] => H+ [cytosol] + Sodium [extracellular space]
   Genes: WP_019143818.1 or WP_019143826.1 or WP_019143856.1 or WP_019144577.1 or WP_019144581.1 or WP_019144582.1 or WP_020693503.1 or WP_038951594.1

22. Ammonia reversible transport (NH4t)
   Ammonium [extracellular space] <=> Ammonium [cytosol]
   Genes: WP_019145343.1 (can also be spontaneous)

23. NO transport (diffusion) (NOt)
   Nitric oxide [extracellular space] <=> Nitric oxide [cytosol]

24. O2 transport  diffusion (O2t)
   O2 [extracellular space] <=> O2 [cytosol]
   Genes: none (spontaneous)

25. Ornithine transport via diffusion (ORNt)
   Ornithine [extracellular space] <=> Ornithine [cytosol]
   Genes: WP_020691819.1

26. Phosphate reversible transport via symport (PIt2r)
   H+ [extracellular space] + Phosphate [extracellular space] <=> H+ [cytosol] + Phosphate [cytosol]
   Genes: WP_049798211.1

27. Pantothenate reversible transport via proton symport (PNTOt2)
   H+ [extracellular space] + (R)-Pantothenate [extracellular space] <=> H+ [cytosol] + (R)-Pantothenate [cytosol]
   Genes: WP_019144437.1

28. Spermidine transport out via proton antiport (SPMDt3)
   Spermidine [cytosol] + H+ [extracellular space] => H+ [cytosol] + Spermidine [extracellular space]

29. Succinate transport via proton symport (SUCCt2r)
   H+ [extracellular space] + Succinate [extracellular space] <=> H+ [cytosol] + Succinate [cytosol]
   Genes: WP_019144864.1

30. Thiamine transport in via proton symport (THMt2)
   H+ [extracellular space] + Thiamin [extracellular space] => H+ [cytosol] + Thiamin [cytosol]

31. Urea transport via facilitate diffusion (UREAt)
   Urea [extracellular space] <=> Urea [cytosol]
   Genes: WP_081591988.1

32. Xanthosine transport in via proton symport (XTSNt2)
   H+ [extracellular space] + Xanthosine [extracellular space] <=> H+ [cytosol] + Xanthosine [cytosol]
   Genes: WP_019144504.1